# Biosynthesis of secondary metabolites - Moritella marina (part 2 of 3)
KEGG pathway mmaa01110
Organism: Moritella marina (Prokaryotes > Bacteria > other Gammaproteobacteria > Moritella)
Genes are placed on KEGG's reference pathway by orthology. The organism may not use every step.
Only part of this genome's gene assignments is listed here.

C5 isoprenoid biosynthesis, non-mevalonate pathway (module M00096, partly present):
2. 1-Deoxy-D-xylulose 5-phosphate <=> 2-C-Methyl-D-erythritol 4-phosphate. 2-C-Methyl-D-erythritol 4-phosphate + NADP+ <=> 1-Deoxy-D-xylulose 5-phosphate + NADPH + H+ (R05688, EC 1.1.1.267). Catalysed by 1-deoxy-D-xylulose-5-phosphate reductoisomerase: ispC (FR932_20805).
3. 2-C-Methyl-D-erythritol 4-phosphate <=> 4-(Cytidine 5'-diphospho)-2-C-methyl-D-erythritol. 2-C-Methyl-D-erythritol 4-phosphate + CTP <=> 4-(Cytidine 5'-diphospho)-2-C-methyl-D-erythritol + Diphosphate (R05633, EC 2.7.7.60). Catalysed by 2-C-methyl-D-erythritol 4-phosphate cytidylyltransferase: ispD (FR932_15490).
4. 4-(Cytidine 5'-diphospho)-2-C-methyl-D-erythritol <=> 2-Phospho-4-(cytidine 5'-diphospho)-2-C-methyl-D-erythritol. 4-(Cytidine 5'-diphospho)-2-C-methyl-D-erythritol + ATP <=> 2-Phospho-4-(cytidine 5'-diphospho)-2-C-methyl-D-erythritol + ADP (R05634, EC 2.7.1.148). Catalysed by 4-diphosphocytidyl-2-C-methyl-D-erythritol kinase: ispE (FR932_20630).
5. 2-Phospho-4-(cytidine 5'-diphospho)-2-C-methyl-D-erythritol <=> 2-C-Methyl-D-erythritol 2,4-cyclodiphosphate. 2-Phospho-4-(cytidine 5'-diphospho)-2-C-methyl-D-erythritol <=> 2-C-Methyl-D-erythritol 2,4-cyclodiphosphate + CMP (R05637, EC 4.6.1.12). Catalysed by 2-C-methyl-D-erythritol 2,4-cyclodiphosphate synthase: ispF (FR932_15485).
6. 2-C-Methyl-D-erythritol 2,4-cyclodiphosphate <=> 1-Hydroxy-2-methyl-2-butenyl 4-diphosphate. 2-C-Methyl-D-erythritol 2,4-cyclodiphosphate + 2 Reduced ferredoxin <=> 1-Hydroxy-2-methyl-2-butenyl 4-diphosphate + H2O + 2 Oxidized ferredoxin (R08689, EC 1.17.7.1). Catalysed by (E)-4-hydroxy-3-methylbut-2-enyl-diphosphate synthase: ispG (FR932_14280). Alternatively: 1-Hydroxy-2-methyl-2-butenyl 4-diphosphate + H2O + Oxidized flavodoxin <=> 2-C-Methyl-D-erythritol 2,4-cyclodiphosphate + Reduced flavodoxin (R10859, EC 1.17.7.3). Catalysed by (E)-4-hydroxy-3-methylbut-2-enyl-diphosphate synthase: ispG.
7. 1-Hydroxy-2-methyl-2-butenyl 4-diphosphate <=> Isopentenyl diphosphate. 1-Hydroxy-2-methyl-2-butenyl 4-diphosphate + 2 Reduced ferredoxin + 2 H+ <=> Isopentenyl diphosphate + 2 Oxidized ferredoxin + H2O (R05884, EC 1.17.7.4). Catalysed by 4-hydroxy-3-methylbut-2-en-1-yl diphosphate reductase: ispH (FR932_15290).
8. Isopentenyl diphosphate <=> Dimethylallyl diphosphate. Reaction R01123.

Photorespiration (module M00532, partly present):
1. D-Ribulose 1,5-bisphosphate <=> 2-Phosphoglycolate + 3-Phospho-D-glycerate. Reaction R03140.
2. 2-Phosphoglycolate <=> Glycolate. 2-Phosphoglycolate + H2O <=> Glycolate + Orthophosphate (R01334, EC 3.1.3.18). Catalysed by phosphoglycolate phosphatase: FR932_19500, FR932_20190.
3. Glycolate + Oxygen <=> Glyoxylate + Hydrogen peroxide. Reaction R00475.
4. Hydrogen peroxide <=> Oxygen. 2 Hydrogen peroxide <=> Oxygen + 2 H2O (R00009, EC 1.11.1.6). Catalysed by catalase: FR932_06035, FR932_08460.
5. From the product of step 3: Glyoxylate + L-Glutamate <=> 2-Oxoglutarate + Glycine. Glycine + 2-Oxoglutarate <=> Glyoxylate + L-Glutamate (R00372, EC 2.6.1.44). Catalysed by alanine-glyoxylate transaminase / serine-glyoxylate transaminase / serine-pyruvate transaminase: FR932_18780.
Alternative to step 5: Glyoxylate => Glycine. L-Alanine + Glyoxylate <=> Pyruvate + Glycine (R00369, EC 2.6.1.44). Catalysed by alanine-glyoxylate transaminase / serine-glyoxylate transaminase / serine-pyruvate transaminase: FR932_18780.
6. Glycine <=> L-Serine. 5,10-Methylenetetrahydrofolate + Glycine + H2O <=> Tetrahydrofolate + L-Serine (R00945, EC 2.1.2.1). Catalysed by glycine hydroxymethyltransferase: FR932_21350.
7. L-Serine + Glyoxylate <=> Hydroxypyruvate + Glycine (R00588, EC 2.6.1.45). Catalysed by alanine-glyoxylate transaminase / serine-glyoxylate transaminase / serine-pyruvate transaminase: FR932_18780.
8. Hydroxypyruvate <=> D-Glycerate. D-Glycerate + NAD+ <=> Hydroxypyruvate + NADH + H+ (R01388, EC 1.1.1.29). Catalysed by glycerate dehydrogenase: FR932_11070.
9. D-Glycerate <=> 3-Phospho-D-glycerate. ATP + D-Glycerate <=> ADP + 3-Phospho-D-glycerate (R01514, EC 2.7.1.31). Catalysed by D-glycerate 3-kinase: FR932_05905.
10. From the product of step 7: Glycine <=> Ammonia. Glycine + Tetrahydrofolate + NAD+ <=> 5,10-Methylenetetrahydrofolate + Ammonia + CO2 + NADH + H+ (R01221, EC 1.4.1.27). Catalysed by glycine cleavage system P protein (glycine dehydrogenase): gcvP (FR932_13550); dihydrolipoyl dehydrogenase: FR932_05400, FR932_11740, lpdA (FR932_19335); glycine cleavage system T protein (aminomethyltransferase): gcvT (FR932_13560); glycine cleavage system H protein: gcvH (FR932_13555).

Lysine biosynthesis, DAP aminotransferase pathway, aspartate => lysine (module M00527, partly present):
1. L-Aspartate <=> 4-Phospho-L-aspartate. Reaction R00480 (FR932_15250, thrA, FR932_18505), as in step 1 of module M00018.
2. 4-Phospho-L-aspartate <=> L-Aspartate 4-semialdehyde. Reaction R02291 (FR932_03335), as in step 2 of module M00018.
3. L-Aspartate 4-semialdehyde <=> (2S,4S)-4-Hydroxy-2,3,4,5-tetrahydrodipicolinate. L-Aspartate 4-semialdehyde + Pyruvate <=> (2S,4S)-4-Hydroxy-2,3,4,5-tetrahydrodipicolinate + H2O (R10147, EC 4.3.3.7). Catalysed by 4-hydroxy-tetrahydrodipicolinate synthase: dapA (FR932_00910), FR932_19425.
4. (2S,4S)-4-Hydroxy-2,3,4,5-tetrahydrodipicolinate <=> 2,3,4,5-Tetrahydrodipicolinate. 2,3,4,5-Tetrahydrodipicolinate + NAD+ + H2O <=> (2S,4S)-4-Hydroxy-2,3,4,5-tetrahydrodipicolinate + NADH + H+ (R04198, EC 1.17.1.8). Catalysed by 4-hydroxy-tetrahydrodipicolinate reductase: dapB (FR932_13800). Alternatively: 2,3,4,5-Tetrahydrodipicolinate + NADP+ + H2O <=> (2S,4S)-4-Hydroxy-2,3,4,5-tetrahydrodipicolinate + NADPH + H+ (R04199, EC 1.17.1.8). Catalysed by 4-hydroxy-tetrahydrodipicolinate reductase: dapB.
5. 2,3,4,5-Tetrahydrodipicolinate <=> LL-2,6-Diaminoheptanedioate. Reaction R07613.
6. LL-2,6-Diaminoheptanedioate <=> meso-2,6-Diaminoheptanedioate (R02735, EC 5.1.1.7). Catalysed by diaminopimelate epimerase: dapF (FR932_03850), dapF (FR932_17405).
7. meso-2,6-Diaminoheptanedioate <=> L-Lysine. meso-2,6-Diaminoheptanedioate <=> L-Lysine + CO2 (R00451, EC 4.1.1.20). Catalysed by diaminopimelate decarboxylase: lysA (FR932_17410).

Siroheme biosynthesis, glutamyl-tRNA => siroheme (module M00846, partly present):
1. L-Glutamyl-tRNA(Glu) <=> (S)-4-Amino-5-oxopentanoate. Reaction R04109 (hemA), as in step 2 of module M00121.
2. (S)-4-Amino-5-oxopentanoate <=> 5-Aminolevulinate. Reaction R02272 (hemL), as in step 3 of module M00121.
3. 5-Aminolevulinate <=> Porphobilinogen. Reaction R00036 (hemB), as in step 4 of module M00121.
4. Porphobilinogen <=> Hydroxymethylbilane. Reaction R00084 (hemC), as in step 5 of module M00121.
5. Hydroxymethylbilane <=> Uroporphyrinogen III. Reaction R03165 (FR932_17505), as in step 6 of module M00121.
6. Uroporphyrinogen III <=> Precorrin 2. 2 S-Adenosyl-L-methionine + Uroporphyrinogen III <=> 2 S-Adenosyl-L-homocysteine + Precorrin 2 (R03194, EC 2.1.1.107). Catalysed by uroporphyrin-III C-methyltransferase: cobA (FR932_15880), cobA (FR932_19530); uroporphyrin-III C-methyltransferase: FR932_17510.
7. Precorrin 2 <=> Sirohydrochlorin. Precorrin 2 + NAD+ <=> Sirohydrochlorin + NADH + H+ (R03947, EC 1.3.1.76). Catalysed by precorrin-2 dehydrogenase: FR932_20305.
8. Sirohydrochlorin <=> Siroheme. Reaction R02864.

Ornithine-ammonia cycle (module M00978, partly present):
1. Ammonia <=> L-Glutamine. ATP + L-Glutamate + Ammonia <=> ADP + Orthophosphate + L-Glutamine (R00253, EC 6.3.1.2). Catalysed by glutamine synthetase: FR932_08525, FR932_17230.
2. L-Glutamine <=> Carbamoyl phosphate. 2 ATP + L-Glutamine + HCO3- + H2O <=> 2 ADP + Orthophosphate + L-Glutamate + Carbamoyl phosphate (R00575, EC 6.3.5.5). Catalysed by carbamoyl-phosphate synthase large subunit: carB (FR932_13790); carbamoyl-phosphate synthase small subunit: carA (FR932_13795).
3. Carbamoyl phosphate <=> L-Citrulline. Carbamoyl phosphate + L-Ornithine <=> Orthophosphate + L-Citrulline (R01398, EC 2.1.3.3). Catalysed by ornithine carbamoyltransferase: FR932_18535.
4. L-Citrulline <=> N-(L-Arginino)succinate. ATP + L-Citrulline + L-Aspartate <=> AMP + Diphosphate + N-(L-Arginino)succinate (R01954, EC 6.3.4.5). Catalysed by argininosuccinate synthase: FR932_18540.
5. N-(L-Arginino)succinate <=> L-Arginine. N-(L-Arginino)succinate <=> Fumarate + L-Arginine (R01086, EC 4.3.2.1). Catalysed by argininosuccinate lyase / amino-acid N-acetyltransferase: argH (FR932_18545).
6. L-Arginine <=> CO2 + Ammonia. Reaction R13308.

Trehalose biosynthesis, D-glucose-1P => trehalose (module M00565, partly present):
1. D-Glucose 1-phosphate <=> ADP-glucose. ATP + D-Glucose 1-phosphate <=> Diphosphate + ADP-glucose (R00948, EC 2.7.7.27). Catalysed by glucose-1-phosphate adenylyltransferase: glgC (FR932_05720), glgC (FR932_08470).
2. ADP-glucose <=> Amylose. ADP-glucose + Amylose <=> ADP + Amylose (R02421, EC 2.4.1.21). Catalysed by starch synthase: FR932_05715.
3. Amylose <=> Starch (R02110, EC 2.4.1.18). Catalysed by 1,4-alpha-glucan branching enzyme: glgB (FR932_02465), glgB (FR932_05730).
4. Starch <=> Maltodextrin. Starch + n H2O <=> (n+1) Maltodextrin (R11261, EC 3.2.1.68). Catalysed by isoamylase: glgX (FR932_02340).
5. Maltodextrin <=> 1-alpha-D-[(1->4)-alpha-D-Glucosyl](n-1)-alpha-D-glucopyranoside. Reaction R01824.
6. 1-alpha-D-[(1->4)-alpha-D-Glucosyl](n-1)-alpha-D-glucopyranoside <=> alpha,alpha-Trehalose. Reaction R11256.

C10-C20 isoprenoid biosynthesis, bacteria (module M00364, partly present):
1. Dimethylallyl diphosphate + Isopentenyl diphosphate <=> Geranyl diphosphate. Dimethylallyl diphosphate + Isopentenyl diphosphate <=> Diphosphate + Geranyl diphosphate (R01658, EC 2.5.1.1). Catalysed by farnesyl diphosphate synthase: ispA (FR932_00185).
2. Geranyl diphosphate + Isopentenyl diphosphate <=> trans,trans-Farnesyl diphosphate. Geranyl diphosphate + Isopentenyl diphosphate <=> Diphosphate + trans,trans-Farnesyl diphosphate (R02003, EC 2.5.1.10). Catalysed by farnesyl diphosphate synthase: ispA.
3. trans,trans-Farnesyl diphosphate + Isopentenyl diphosphate <=> Geranylgeranyl diphosphate. Reaction R02061.

Aerobactin biosynthesis, lysine => aerobactin (module M00918, partly present):
1. L-Lysine <=> N6-Hydroxy-L-lysine. L-Lysine + Oxygen + NADPH + H+ <=> N6-Hydroxy-L-lysine + NADP+ + H2O (R00448, EC 1.14.13.59). Catalysed by lysine N6-hydroxylase: FR932_14170.
2. N6-Hydroxy-L-lysine <=> N6-Acetyl-N6-hydroxy-L-lysine. Reaction R03168.
3. N6-Acetyl-N6-hydroxy-L-lysine + Citrate <=> N2-Citryl-N6-acetyl-N6-hydroxy-L-lysine. Reaction R10090.
4. N2-Citryl-N6-acetyl-N6-hydroxy-L-lysine <=> Aerobactin. N2-Citryl-N6-acetyl-N6-hydroxy-L-lysine + N6-Acetyl-N6-hydroxy-L-lysine + ATP <=> Aerobactin + AMP + Diphosphate (R10091, EC 6.3.2.39). Catalysed by aerobactin synthase: FR932_14210.

Further reactions:
3-Oxo-OPC8-CoA <=> OPC6-CoA. OPC6-CoA + Acetyl-CoA <=> CoA + 3-Oxo-OPC8-CoA (R07891, EC 2.3.1.16). Catalysed by acetyl-CoA acyltransferase: fadI (FR932_11140), fadA (FR932_17970).
3-Oxo-OPC6-CoA <=> OPC4-CoA. OPC4-CoA + Acetyl-CoA <=> CoA + 3-Oxo-OPC6-CoA (R07895, EC 2.3.1.16). Catalysed by acetyl-CoA acyltransferase: fadI, fadA.
3-Oxo-OPC4-CoA <=> (+)-7-Isojasmonic acid CoA. (+)-7-Isojasmonic acid CoA + Acetyl-CoA <=> CoA + 3-Oxo-OPC4-CoA (R07899, EC 2.3.1.16). Catalysed by acetyl-CoA acyltransferase: fadI, fadA.
Acetyl-CoA <=> Acetoacetyl-CoA. 2 Acetyl-CoA <=> CoA + Acetoacetyl-CoA (R00238, EC 2.3.1.16, 2.3.1.9). Catalysed by acetyl-CoA C-acetyltransferase: FR932_06050, FR932_07405, FR932_18200; acetyl-CoA acyltransferase: fadI, fadA.
trans-Anhydromevalonate 5-phosphate <=> Isopentenyl phosphate. trans-Anhydromevalonate 5-phosphate <=> Isopentenyl phosphate + CO2 (R12895, EC 4.1.1.126). Catalysed by flavin prenyltransferase: FR932_21120.
Indoleglycerol phosphate <=> Indole. Indoleglycerol phosphate <=> Indole + D-Glyceraldehyde 3-phosphate (R02340, EC 4.2.1.20). Catalysed by tryptophan synthase alpha chain: trpA; tryptophan synthase beta chain: trpB.
L-Methionine <=> S-Adenosyl-L-methionine. Orthophosphate + Diphosphate + S-Adenosyl-L-methionine <=> ATP + L-Methionine + H2O (R00177, EC 2.5.1.6). Catalysed by S-adenosylmethionine synthetase: FR932_00695.
Prephenate <=> L-Arogenate. Oxaloacetate + L-Arogenate <=> L-Aspartate + Prephenate (R01731, EC 2.6.1.57). Catalysed by aromatic-amino-acid transaminase: FR932_04680.
L-Arogenate <=> L-Phenylalanine. L-Arogenate <=> L-Phenylalanine + H2O + CO2 (R00691, EC 4.2.1.51). Catalysed by chorismate mutase / prephenate dehydratase: pheA.
L-Lysine <=> Cadaverine. L-Lysine <=> Cadaverine + CO2 (R00462, EC 4.1.1.18). Catalysed by lysine decarboxylase: cadA (FR932_18035).
L-Glutamate + L-Cysteine => gamma-L-Glutamyl-L-cysteine. ATP + L-Glutamate + L-Cysteine <=> ADP + Orthophosphate + gamma-L-Glutamyl-L-cysteine (R00894, EC 6.3.2.2). Catalysed by glutamate---cysteine ligase: FR932_15190.
trans,trans-Farnesyl diphosphate <=> di-trans,poly-cis-Undecaprenyl diphosphate. trans,trans-Farnesyl diphosphate + 8 Isopentenyl diphosphate <=> di-trans,poly-cis-Undecaprenyl diphosphate + 8 Diphosphate (R06447, EC 2.5.1.31). Catalysed by undecaprenyl diphosphate synthase: uppS (FR932_20795).
trans,trans-Farnesyl diphosphate <=> all-trans-Octaprenyl diphosphate. trans,trans-Farnesyl diphosphate + 5 Isopentenyl diphosphate <=> all-trans-Octaprenyl diphosphate + 5 Diphosphate (R09248, EC 2.5.1.90). Catalysed by octaprenyl-diphosphate synthase: ispB (FR932_15095).
Acyl-carrier protein + Malonyl-CoA <=> Malonyl-[acyl-carrier protein]. Malonyl-CoA + Acyl-carrier protein <=> CoA + Malonyl-[acyl-carrier protein] (R01626, EC 2.3.1.39). Catalysed by [acyl-carrier-protein] S-malonyltransferase: fabD (FR932_06305).
Acetyl-CoA <=> Malonyl-CoA. ATP + Acetyl-CoA + HCO3- <=> ADP + Orthophosphate + Malonyl-CoA (R00742, EC 6.4.1.2). Catalysed by acetyl-CoA carboxylase, biotin carboxylase subunit: accC (FR932_15915); acetyl-CoA carboxylase carboxyl transferase subunit alpha: accA (FR932_20855); acetyl-CoA carboxylase carboxyl transferase subunit beta: FR932_03350; acetyl-CoA carboxylase biotin carboxyl carrier protein: FR932_15910.
Acetate <=> Acetyl-CoA. ATP + Acetate + CoA <=> AMP + Diphosphate + Acetyl-CoA (R00235, EC 6.2.1.1). Catalysed by acetyl-CoA synthetase: acs (FR932_15900).
Propanoyl-CoA + Acetyl-CoA <=> 2-Methylacetoacetyl-CoA. Propanoyl-CoA + Acetyl-CoA <=> CoA + 2-Methylacetoacetyl-CoA (R00927, EC 2.3.1.16). Catalysed by acetyl-CoA acyltransferase: fadI, fadA.
Acetaldehyde <=> Acetate. Acetaldehyde + NADP+ + H2O <=> Acetate + NADPH + H+ (R00711, EC 1.2.1.-). Catalysed by aldehyde dehydrogenase: FR932_09365.
Malonyl-CoA <=> Dodecanoyl-[acyl-carrier protein]. Malonyl-CoA + Acetyl-CoA <=> Dodecanoyl-[acyl-carrier protein] (R11671). Catalysed by 3-oxoacyl-[acyl-carrier protein] reductase: fabG (FR932_03775), fabG (FR932_06310), FR932_07410; [acyl-carrier-protein] S-malonyltransferase: fabD.
Oxaloacetate <=> Phosphoenolpyruvate. ATP + Oxaloacetate <=> ADP + Phosphoenolpyruvate + CO2 (R00341, EC 4.1.1.49). Catalysed by phosphoenolpyruvate carboxykinase (ATP): pckA (FR932_16295).
Pyruvate <=> Phosphoenolpyruvate. ATP + Pyruvate + H2O <=> AMP + Phosphoenolpyruvate + Orthophosphate (R00199, EC 2.7.9.2). Catalysed by pyruvate, water dikinase: ppsA (FR932_01650).
Pyruvate <=> Phosphoenolpyruvate. ATP + Pyruvate <=> ADP + Phosphoenolpyruvate (R00200, EC 2.7.1.40). Catalysed by pyruvate kinase: pyk (FR932_01260), pykF (FR932_07390).
Pyruvate <=> Acetyl-CoA. Pyruvate + CoA + NAD+ <=> Acetyl-CoA + CO2 + NADH + H+ (R00209, EC 1.2.1.104). Catalysed by pyruvate dehydrogenase E1 component: aceE (FR932_19325); dihydrolipoyl dehydrogenase: FR932_05400, FR932_11740, lpdA; pyruvate dehydrogenase E2 component (dihydrolipoyllysine-residue acetyltransferase): aceF (FR932_19330).
4-Coumarate <=> 4-Hydroxystyrene. 4-Coumarate <=> 4-Hydroxystyrene + CO2 (R02952, EC 4.1.1.102). Catalysed by flavin prenyltransferase: FR932_21120.
L-Tyrosine <=> 3-(4-Hydroxyphenyl)pyruvate. L-Tyrosine + 2-Oxoglutarate <=> 3-(4-Hydroxyphenyl)pyruvate + L-Glutamate (R00734, EC 2.6.1.57, 2.6.1.9). Catalysed by histidinol-phosphate aminotransferase: FR932_04860, hisC; aromatic-amino-acid transaminase: FR932_04680.
Dimethylallyl diphosphate <=> tRNA containing 6-isopentenyladenosine. Dimethylallyl diphosphate + tRNA adenine <=> Diphosphate + tRNA containing 6-isopentenyladenosine (R01122, EC 2.5.1.75). Catalysed by tRNA dimethylallyltransferase: miaA (FR932_15675), miaA (FR932_16745).
Dimethylallyl diphosphate <=> 1-Hydroxy-2-methyl-2-butenyl 4-diphosphate. Dimethylallyl diphosphate + 2 Oxidized ferredoxin + H2O <=> 1-Hydroxy-2-methyl-2-butenyl 4-diphosphate + 2 Reduced ferredoxin + 2 H+ (R08210, EC 1.17.7.4). Catalysed by 4-hydroxy-3-methylbut-2-en-1-yl diphosphate reductase: ispH.
Menaquinone <=> Menaquinol. Menaquinone + H+ + NADH <=> Menaquinol + NAD+ (R02964, EC 1.6.5.2). Catalysed by NAD(P)H dehydrogenase (quinone): FR932_14255.
Phylloquinol <=> Phylloquinone. Phylloquinone + NADH + H+ <=> Phylloquinol + NAD+ (R03816, EC 1.6.5.2). Catalysed by NAD(P)H dehydrogenase (quinone): FR932_14255.
L-Valine <=> 3-Methyl-2-oxobutanoic acid. L-Valine + Pyruvate <=> 3-Methyl-2-oxobutanoic acid + L-Alanine (R01215, EC 2.6.1.66). Catalysed by valine--pyruvate aminotransferase: FR932_17890; alanine-synthesizing transaminase: FR932_01620.
L-Valine <=> 3-Methyl-2-oxobutanoic acid. L-Valine + H2O + NAD+ <=> 3-Methyl-2-oxobutanoic acid + Ammonia + NADH + H+ (R01434, EC 1.4.1.9). Catalysed by leucine dehydrogenase: FR932_08360.
L-Isoleucine <=> (S)-3-Methyl-2-oxopentanoic acid. L-Isoleucine + NAD+ + H2O <=> (S)-3-Methyl-2-oxopentanoic acid + Ammonia + NADH + H+ (R02196, EC 1.4.1.9). Catalysed by leucine dehydrogenase: FR932_08360.
2-Oxoglutarate <=> Succinyl-CoA. 2-Oxoglutarate + CoA + NAD+ <=> Succinyl-CoA + CO2 + NADH + H+ (R08549, EC 1.2.1.105). Catalysed by 2-oxoglutarate dehydrogenase E1 component: sucA (FR932_07655); dihydrolipoyl dehydrogenase: FR932_05400, FR932_11740, lpdA; 2-oxoglutarate dehydrogenase E2 component (dihydrolipoamide succinyltransferase): odhB (FR932_07650).
L-Glutamate <=> 2-Oxoglutarate. 2 L-Glutamate + NADP+ <=> L-Glutamine + 2-Oxoglutarate + NADPH + H+ (R00114, EC 1.4.1.13). Catalysed by glutamate synthase (NADPH) large chain: gltB (FR932_01030); glutamate synthase (NADPH) small chain: FR932_01025.
L-Glutamate <=> L-Glutamyl 5-phosphate. ATP + L-Glutamate <=> ADP + L-Glutamyl 5-phosphate (R00239, EC 2.7.2.11). Catalysed by glutamate 5-kinase: proB (FR932_14730).
L-Glutamate <=> N-Acetyl-L-glutamate. Acetyl-CoA + L-Glutamate <=> CoA + N-Acetyl-L-glutamate (R00259, EC 2.3.1.1). Catalysed by argininosuccinate lyase / amino-acid N-acetyltransferase: argH; amino-acid N-acetyltransferase: FR932_04485.
N-Acetyl-L-glutamate <=> N-Acetyl-L-glutamate 5-phosphate. ATP + N-Acetyl-L-glutamate <=> ADP + N-Acetyl-L-glutamate 5-phosphate (R02649, EC 2.7.2.8). Catalysed by acetylglutamate kinase: argB (FR932_18530).
L-Glutamate + L-Aspartate 4-semialdehyde <=> 2-Oxoglutarate + L-2,4-Diaminobutanoate (R06977, EC 2.6.1.76). Catalysed by diaminobutyrate-2-oxoglutarate transaminase: FR932_05530.
Links L-2,4-Diaminobutanoate and 1,3-Diaminopropane. L-2,4-Diaminobutanoate <=> 1,3-Diaminopropane + CO2 (R07650, EC 4.1.1.86). Catalysed by L-2,4-diaminobutyrate decarboxylase: FR932_05515.
Uroporphyrinogen I <=> Coproporphyrinogen I. Uroporphyrinogen I <=> Coproporphyrinogen I + 4 CO2 (R04972, EC 4.1.1.37). Catalysed by uroporphyrinogen decarboxylase: hemE.
Heme <=> Heme O. Heme + H2O + trans,trans-Farnesyl diphosphate <=> Heme O + Diphosphate (R07411, EC 2.5.1.141). Catalysed by heme o synthase: FR932_01430.
Heme O <=> Heme A. Heme O + H2O + 2 Acceptor <=> Heme A + 2 Reduced acceptor (R07412, EC 1.17.99.9). Catalysed by heme a synthase: FR932_01435.
Heme <=> Biliverdin-IX-delta. Heme + 3 Reduced acceptor + 3 Oxygen <=> Biliverdin-IX-delta + CO + Fe2+ + 3 Acceptor + 3 H2O (R11816, EC 1.14.99.58). Catalysed by heme oxygenase (biliverdin-IX-beta and delta-forming): hutZ (FR932_20865).
3-Phospho-D-glycerate <=> 3-Phospho-D-glyceroyl phosphate. ATP + 3-Phospho-D-glycerate <=> ADP + 3-Phospho-D-glyceroyl phosphate (R01512, EC 2.7.2.3). Catalysed by phosphoglycerate kinase: FR932_13640.
3-Phospho-D-glycerate <=> 3-Phosphonooxypyruvate. 3-Phospho-D-glycerate + NAD+ <=> 3-Phosphonooxypyruvate + NADH + H+ (R01513, EC 1.1.1.95). Catalysed by D-3-phosphoglycerate dehydrogenase / 2-oxoglutarate reductase: serA (FR932_13615).
L-Serine <=> Pyruvate. L-Serine <=> Pyruvate + Ammonia (R00220, EC 4.3.1.17, 4.3.1.19). Catalysed by L-serine dehydratase: FR932_01270, FR932_01425; threonine dehydratase: ilvA (FR932_18150).
L-Serine <=> O-Phospho-L-serine. O-Phospho-L-serine + H2O <=> L-Serine + Orthophosphate (R00582, EC 3.1.3.3). Catalysed by phosphoserine phosphatase: serB (FR932_21095).
O-Phospho-L-serine <=> 3-Phosphonooxypyruvate. O-Phospho-L-serine + 2-Oxoglutarate <=> 3-Phosphonooxypyruvate + L-Glutamate (R04173, EC 2.6.1.52). Catalysed by phosphoserine aminotransferase: serC (FR932_04855), FR932_18430.
L-Cystathionine <=> L-Homocysteine. L-Cystathionine + H2O <=> L-Homocysteine + Ammonia + Pyruvate (R01286, EC 4.4.1.13). Catalysed by cysteine-S-conjugate beta-lyase: metC (FR932_00605).
L-Homocysteine <=> L-Methionine. 5-Methyltetrahydrofolate + L-Homocysteine <=> Tetrahydrofolate + L-Methionine (R00946, EC 2.1.1.13). Catalysed by 5-methyltetrahydrofolate--homocysteine methyltransferase: metH (FR932_19365).
2-(2'-Methylthio)ethylmalic acid <=> 3-(2'-Methylthio)ethylmalic acid (R08620, EC 4.2.1.170). Catalysed by 3-isopropylmalate/(R)-2-methylmalate dehydratase large subunit: leuC.
2-Oxo-5-methylthiopentanoic acid <=> Homomethionine. 2-Oxo-5-methylthiopentanoic acid + L-Amino acid <=> Homomethionine + 2-Oxo acid (R08622, EC 2.6.1.-). Catalysed by branched-chain amino acid aminotransferase: FR932_18125.
L-Homocysteine <=> L-Methionine. 5-Methyltetrahydropteroyltri-L-glutamate + L-Homocysteine <=> Tetrahydropteroyltri-L-glutamate + L-Methionine (R04405, EC 2.1.1.14). Catalysed by 5-methyltetrahydropteroyltriglutamate--homocysteine methyltransferase: metE (FR932_04610).
2-Phospho-D-glycerate <=> Phosphoenolpyruvate. 2-Phospho-D-glycerate <=> Phosphoenolpyruvate + H2O (R00658, EC 4.2.1.11). Catalysed by enolase 1/2/3: FR932_15500.
2-Phospho-D-glycerate <=> 3-Phospho-D-glycerate (R01518, EC 5.4.2.12). Catalysed by 2,3-bisphosphoglycerate-independent phosphoglycerate mutase: gpmM (FR932_18730).
Ammonia <=> L-Glutamine. L-Glutamine + H2O <=> L-Glutamate + Ammonia (R00256, EC 3.5.1.2, 6.3.5.5). Catalysed by glutaminase: glsB (FR932_19630); carbamoyl-phosphate synthase large subunit: carB; carbamoyl-phosphate synthase small subunit: carA.
L-Proline <=> (S)-1-Pyrroline-5-carboxylate. L-Proline + NAD+ <=> (S)-1-Pyrroline-5-carboxylate + NADH + H+ (R01248, EC 1.5.1.2). Catalysed by pyrroline-5-carboxylate reductase: FR932_19655.
L-Proline <=> (S)-1-Pyrroline-5-carboxylate. L-Proline + NADP+ <=> (S)-1-Pyrroline-5-carboxylate + NADPH + H+ (R01251, EC 1.5.1.2). Catalysed by pyrroline-5-carboxylate reductase: FR932_19655.
L-Proline <=> (S)-1-Pyrroline-5-carboxylate. L-Proline + Quinone <=> (S)-1-Pyrroline-5-carboxylate + Hydroquinone (R01253, EC 1.5.5.2). Catalysed by RHH-type transcriptional regulator, proline utilization regulon repressor / proline dehydrogenase / delta 1-pyrroline-5-carboxylate dehydrogenase: putA (FR932_20280).
ATP + Glycerol <=> ADP + sn-Glycerol 3-phosphate (R00847, EC 2.7.1.30). Catalysed by glycerol kinase: glpK (FR932_08605).
Links Triacylglycerol and 1,2-Diacyl-sn-glycerol. Triacylglycerol + H2O <=> 1,2-Diacyl-sn-glycerol + Fatty acid (R02250, EC 3.1.1.3). Catalysed by triacylglycerol lipase: FR932_02330.
CDP-diacylglycerol <=> Phosphatidylserine. CDP-diacylglycerol + L-Serine <=> CMP + Phosphatidylserine (R01800, EC 2.7.8.8). Catalysed by CDP-diacylglycerol---serine O-phosphatidyltransferase: pssA (FR932_01565).
Phosphatidylserine <=> Phosphatidylethanolamine. Phosphatidylserine <=> Phosphatidylethanolamine + CO2 (R02055, EC 4.1.1.65). Catalysed by phosphatidylserine decarboxylase: psd (FR932_15765).
Phosphatidate <=> CDP-diacylglycerol. CTP + Phosphatidate <=> Diphosphate + CDP-diacylglycerol (R01799, EC 2.7.7.41). Catalysed by phosphatidate cytidylyltransferase: FR932_20800.
Phosphatidate <=> 1-Acyl-sn-glycerol 3-phosphate. Phosphatidate + CoA <=> 1-Acyl-sn-glycerol 3-phosphate + Acyl-CoA (R02241, EC 2.3.1.51). Catalysed by 1-acyl-sn-glycerol-3-phosphate acyltransferase: FR932_19415.
1,2-Diacyl-sn-glycerol <=> Phosphatidate. ATP + 1,2-Diacyl-sn-glycerol <=> ADP + Phosphatidate (R02240, EC 2.7.1.107). Catalysed by diacylglycerol kinase (ATP): FR932_10740, FR932_20170.
